Path2Models BMID000000140941: Nitrotoluene degradation
Organism: Clostridium tetani (strain Massachusetts / E88)
1 reaction and 5 genes.
The model assigns no subsystems; reactions are grouped by the KEGG pathway of their KEGG reaction, so a group may be only a fragment of its pathway. Arrows are two-way because the pipeline did not curate directions.

reaction | equation | compartment | EC | gene rule | PMID
R08034 | 2,4-Diamino-6-nitrotoluene <-> 2,4-Diamino-6-hydroxylaminotoluene | intracellular | 1.12.7.2, 1.12.99.6, 1.2.7.1, 1.2.7.4, 1.2.99.2, 2.1.1.245 | CTC_RS12970 [CTC02525] or porA [CTC02526] or CTC_RS12980 [CTC02527] or CTC_RS12985 [CTC02528] or cooS [CTC01156] | -

Genes: CTC_RS12970, porA, CTC_RS12980, CTC_RS12985, cooS